One subsystem of metaCycRxns (SysBioChalmers/RAVEN), a genome-scale metabolic model of an organism or community that the file does not name: 4 reactions.

reaction | equation | compartment | EC | gene rule | PMID
RXN-12549 | Retinol + Retinol-Binding-Proteins <=> RPB-Retinol | several | - | - | -
RXN-12585 | CRPB-all-trans-Retinal + NAD + H2O => Cellular-Retinol-Binding-Proteins + NADH + 2 H+ + Tretin M | several | 1.2.1.36 | - | 4312676
RXN-12548 | Retinol + Cellular-Retinol-Binding-Proteins => CRPB-all-trans-Retinol | several | - | - | -
MDR | CRPB-all-trans-Retinol + NAD => CRPB-all-trans-Retinal + NADH + H+ | several | 1.1.1.105 | - | -

Subsystem: retinoate biosynthesis I